One subsystem of DF (cumbof/muODE), a genome-scale metabolic model of an organism or community that the file does not name: 3 reactions and 3 genes.

reaction | equation | compartment | EC | gene rule | PMID
Urea:carbon-dioxide ligase (ADP-forming) | ATP + H2CO3 + Urea -> Phosphate + H+ + ADP + Allophanate | cytosol | 6.3.4.6 | CP102279_1_2623 or CP102279_1_2625 or CP102279_1_637 | -
carbamate hydro-lyase | 2 H+ + Carbamate <-> CO2 + NH3 | cytosol | 3.5.1.110, 4.2.1.104 | - | -
Urea carboxylase | H2O + CO2 + ATP + Urea -> Phosphate + 2 H+ + ADP + Allophanate | cytosol | 6.3.4.6 | CP102279_1_2623 or CP102279_1_2625 or CP102279_1_637 | -

Subsystem: urea degradation I